L-methionine biosynthesis II (plants) in an organism or community that the file does not name
Subsystem of L_lactis_NZ9000 (DriesClose/Validation-PaRMMoSaHN), a genome-scale metabolic model of an organism or community that the file does not name. It holds 19 reactions and 5 genes.

reaction | equation | compartment | EC | gene rule | PMID
ATP:L-homoserine O-phosphotransferase | ATP + L-Homoserine -> H+ + ADP + O-Phospho-L-homoserine | cytosol | 2.7.1.39 | KDHFCO_06980 | -
O-phosphorylhomoserine:selenocysteine Se-(3-amino-3-carboxypropyl)transferase | O-Phospho-L-homoserine + Selenocysteine -> Phosphate + Selenocystathionine | cytosol | 2.5.1.48 | KDHFCO_00490 or KDHFCO_09215 or KDHFCO_11355 | -
Selenocystathionine L-homocysteine-lyase (deaminating) | H2O + Selenocystathionine -> Pyruvate + NH3 + Selenohomocysteine | cytosol | 4.4.1.13, 4.4.1.6, 4.4.1.8 | KDHFCO_00490 or KDHFCO_09215 | -
L-Cystine L-Cysteine-lyase (deaminating) | H2O + L-Cystine <-> Pyruvate + NH3 + Thiocysteine | cytosol | 4.4.1.1, 4.2.1.15 | KDHFCO_00490 or KDHFCO_09215 or KDHFCO_11355 | -
5-methyltetrahydropteroyltri-L-glutamate:L-selenohomocysteine Se-methyltransferase | 5-Methyltetrahydropteroyltri-L-glutamate + Selenohomocysteine <-> Tetrahydropteroyltri-L-glutamate + Selenomethionine | cytosol | 2.1.1.14 | KDHFCO_06390 | -
O-Acetylhomoserine succinate-lyase (adding cysteine) | Selenocysteine + O-Acetylhomoserine <-> H+ + Acetate + Selenocystathionine | cytosol | 2.5.1.48 | KDHFCO_00490 or KDHFCO_09215 or KDHFCO_11355 | -
O-Acetyl-L-homoserine succinate-lyase (adding cysteine) | O-Acetyl-L-homoserine + L-Cysteine <-> H+ + Acetate + Cystathionine | cytosol | 2.5.1.48 | KDHFCO_00490 or KDHFCO_09215 or KDHFCO_11355 | -
Cystathionine L-homocysteine-lyase (deaminating) | H2O + Cystathionine -> Pyruvate + NH3 + Homocysteine | cytosol | 4.4.1.13, 4.4.1.6, 4.4.1.8 | KDHFCO_00490 or KDHFCO_09215 | -
5-Methyltetrahydropteroyltri-L-glutamate:L-homocysteine S-methyltransferase | Homocysteine + 5-Methyltetrahydropteroyltri-L-glutamate -> L-Methionine + Tetrahydropteroyltri-L-glutamate | cytosol | 2.1.1.14 | KDHFCO_06390 | -
O4-succinyl-L-homoserine:hydrogen sulfide S-(3-amino-3-carboxypropyl)transferase | H2S + O-Succinyl-L-homoserine <-> Succinate + Homocysteine | cytosol | 2.5.1.48 | KDHFCO_00490 or KDHFCO_09215 or KDHFCO_11355 | -
O-Succinyl-L-homoserine succinate-lyase (adding cysteine) | H+ + Succinate + Cystathionine <-> L-Cysteine + O-Succinyl-L-homoserine | cytosol | 2.5.1.48 | KDHFCO_00490 or KDHFCO_09215 or KDHFCO_11355 | -
L-Cysteine hydrogen-sulfide-lyase (deaminating; pyruvate-forming) | H2O + L-Cysteine -> H+ + Pyruvate + NH3 + H2S | cytosol | 4.4.1.1, 4.2.1.15 | KDHFCO_00490 or KDHFCO_09215 or KDHFCO_11355 | -
O-Succinyl-L-homoserine succinate-lyase (adding cysteine) | L-Cysteine + O-Succinyl-L-homoserine <-> H+ + Succinate + (2R)-2-azaniumyl-4-{[(2R)-2-azaniumyl-2-carboxylatoethyl]sulfanyl}butanoate | cytosol | 2.5.1.48 | KDHFCO_00490 or KDHFCO_09215 or KDHFCO_11355 | -
O4-succinyl-L-homoserine:L-selenocysteine Se-(3-amino-3-carboxypropyl)transferase | Selenocysteine + O-Succinylhomoserine <-> H+ + Succinate + Selenocystathionine | cytosol | 2.5.1.48 | KDHFCO_00490 or KDHFCO_09215 or KDHFCO_11355 | -
O-phosphorylhomoserine:selenocysteine Se-(3-amino-3-carboxypropyl)transferase | Selenocysteine + O-Phosphorylhomoserine <-> Phosphate + H+ + Selenocystathionine | cytosol | 2.5.1.48 | KDHFCO_00490 or KDHFCO_09215 or KDHFCO_11355 | -
L-cystathionine L-homocysteine-lyase (deaminating; pyruvate-forming) | H2O + (2R)-2-azaniumyl-4-{[(2R)-2-azaniumyl-2-carboxylatoethyl]sulfanyl}butanoate -> Pyruvate + NH3 + Homocysteine | cytosol | 4.4.1.13, 4.4.1.6, 4.4.1.8 | KDHFCO_00490 or KDHFCO_09215 | -
O-succinylhomoserine lyase (methanethiol) | MTTL + O-Succinyl-L-homoserine -> H+ + L-Methionine + Succinate | cytosol | 2.5.1.48 | KDHFCO_00490 or KDHFCO_09215 or KDHFCO_11355 | -
S-Alkyl-L-cysteine alkylthiol-lyase (deaminating) | H2O + H+ + S-Alkyl-L-cysteine -> Pyruvate + NH3 + Alkyl thiol | cytosol | 4.4.1.13, 4.4.1.6, 4.4.1.8 | KDHFCO_00490 or KDHFCO_09215 | -
RS-CH2-CH(NH3+)COO- thiol-lyase (deaminating) | H2O + H+ + S-Aryl-L-cysteine -> Pyruvate + NH3 + RSH | cytosol | 4.4.1.13, 4.4.1.6, 4.4.1.8 | KDHFCO_00490 or KDHFCO_09215 | -

Genes: KDHFCO_00490, KDHFCO_09215, KDHFCO_11355, KDHFCO_06980, KDHFCO_06390